Path2Models BMID000000141528: Pentose and glucuronate interconversions
Organism: Rickettsia prowazekii str. Chernikova
1 reaction and 1 gene.
The model assigns no subsystems; reactions are grouped by the KEGG pathway of their KEGG reaction, so a group may be only a fragment of its pathway. Arrows are two-way because the pipeline did not curate directions.

- H2O + UDP-D-glucose(2-) + 2 NAD(+) <=> 3 H(+) + 2 NADH(2-) + UDP-alpha-D-glucuronate(3-) in the intracellular. UDP-glucose:NAD+ 6-oxidoreductase (EC 1.1.1.22), encoded by M9W_RS03960 [M9W_03775].